One subsystem of . (ModelSEED/MicrobiomeNotebooks), a genome-scale metabolic model of Granulicatella adiacens ATCC 49175: 9 reactions and 6 genes.
The model file names no subsystems; reactions are grouped by the subsystem or pathway that their identifiers have in BiGG, VMH, KEGG or MetaCyc, so a group may be only a fragment of its pathway.

reaction | equation | compartment | EC | gene rule | PMID
alpha,alpha-Trehalose:orthophosphate beta-D-glucosyltransferase | Phosphate + TRHL <=> D-Glucose + beta-D-Glucose 1-phosphate | cytosol | 2.4.1.64 | DELAEA_06685 | -
Amylomaltase (maltotetraose) | Maltose + Maltotetraose <=> D-Glucose + Maltopentaose | cytosol | 2.4.1.25, 2.4.1.8, 3.2.1.20 | DELAEA_06690 | -
Maltose:phosphate 1-beta-D-glucosyltransferase | Phosphate + Maltose <=> D-Glucose + beta-D-Glucose 1-phosphate | cytosol | 2.4.1.8 | DELAEA_06685 | -
Amylomaltase (maltopentaose) | Maltose + Maltopentaose <=> D-Glucose + Maltohexaose | cytosol | 2.4.1.25, 2.4.1.8, 3.2.1.20 | DELAEA_06690 | -
Amylomaltase (maltotriose) | Maltose + Amylotriose <=> D-Glucose + Maltotetraose | cytosol | 2.4.1.25, 2.4.1.8, 3.2.1.20 | DELAEA_06690 | -
Maltodextrin glucosidase (maltotriose) | H2O + Amylotriose <=> D-Glucose + Maltose | cytosol | 2.4.1.8, 3.2.1.20 | DELAEA_03585 | -
maltose glucohydrolase | H2O + Maltose => 2 D-Glucose | cytosol | 3.2.1.20 | DELAEA_03585 | -
sucrose:phosphate alpha-D-glucosyltransferase | Phosphate + Sucrose <=> D-Fructose + Glucose-1-phosphate | cytosol | 2.4.1.7 | DELAEA_06680 | -
ATP:alpha-D-glucose-1-phosphate adenylyltransferase | ATP + Glucose-1-phosphate => PPi + ADPglucose | cytosol | 2.7.7.27 | DELAEA_05530 and DELAEA_05525 | -

Subsystem: Starch and sucrose metabolism